A KEGG organism pathway
Organism: Pseudomonas sp. TCU-HL1 (Prokaryotes > Bacteria > other Gammaproteobacteria > Pseudomonas)
The steps and any description are KEGG's general ones. This genome's genes are matched to them by orthology.

## Interactions and regulation (reference wiring, genes placed by orthology)
- Key: -> activation, -| inhibition, => induced expression, =| repressed expression, --- binding, -+- dissociation, ..> indirect effect, -/- lost interaction, ... state change.
- Sulfate/Thiosulfate is linked to the complex of THL1_132 [cysA] + THL1_133 [cysW] + THL1_134 [cysU] + THL1_3916 [cysP] (relation type not given)
- Orthophosphate is linked to the complex of THL1_5654 [pstB] + THL1_5655 [pstA] + THL1_5656 [pstC] + THL1_3159 [pstS]/THL1_5657 [pstS] (relation type not given)
- Nitrate/Nitrite/Cyanate is linked to the complex of THL1_2624 [nrtC] + THL1_2625 [nrtB] + THL1_2626 [nrtA] (relation type not given)
- L-Lysine/L-Arginine/L-Ornithine is linked to the complex of THL1_2968 [hisQ] + THL1_2969 [hisM] + THL1_2970 [hisP] (relation type not given)
- L-Glutamine is linked to the complex of THL1_1593 [glnQ] + THL1_1592 [glnP] + THL1_1591 [glnH] (relation type not given)
- Orthophosphoric monoester is linked to the complex of THL1_1718 [phnC] + THL1_1716 [phnE]/THL1_1717 [phnE] + THL1_1719 [phnD] (relation type not given)
- L-Histidine is linked to the complex of THL1_2970 [hisP] + THL1_2968 [hisQ] + THL1_2969 [hisM] + THL1_2967 [hisJ] (relation type not given)
- Taurine is linked to the complex of THL1_173 [tauB] + THL1_172 [tauC] + THL1_174 [tauA] (relation type not given)
- Alkanesulfonate is linked to the complex of THL1_180 [ssuB] + THL1_179 [ssuC] + THL1_177 [ssuA] (relation type not given)
- L-Glutamate/L-Aspartate is linked to the complex of THL1_3838 [gltL] + THL1_3836 [gltJ] + THL1_3837 [gltK] + THL1_3835 [gltI] (relation type not given)
- Spermidine/Putrescine is linked to the complex of THL1_2726 [potA] group (THL1_2726 [potA], THL1_280 [potA], THL1_388 [potA], THL1_468 [potA], THL1_4954 [potA], THL1_906 [potA]) + THL1_2725 [potB] group (THL1_2725 [potB], THL1_279 [potB], THL1_3341 [potC], THL1_386 [potB], THL1_467 [potB], THL1_4955 [potB], THL1_908 [potB]) + THL1_2724 [potC] group (THL1_2724 [potC], THL1_278 [potC], THL1_3341 [potC], THL1_387 [potC], THL1_466 [potC], THL1_4956 [potC], THL1_909 [potC]) + THL1_2723 [potD] group (THL1_2723 [potD], THL1_277 [potD], THL1_3343 [potD], THL1_385 [potD], THL1_465 [potD], THL1_4953 [potD], THL1_907 [potD]) (relation type not given)
- Fe3+ is linked to the complex of THL1_4107 [afuC]/THL1_4374 [afuC] + THL1_4106 [afuB]/THL1_5492 [afuB] + THL1_4105 [afuA]/THL1_5493 [afuA] (relation type not given)
- Molybdate is linked to the complex of THL1_4358 [modC] + THL1_4359 [modB] + THL1_1347 [modA] (relation type not given)
- L-Cystine is linked to the complex of THL1_158 [tcyC] + THL1_159 [tcyB] + THL1_160 [tcyA]/THL1_269 [tcyA] (relation type not given)
- L-Amino acid is linked to the complex of THL1_1276 [aapP] + THL1_1277 [aapM] + THL1_1278 [aapQ] + THL1_1279 [aapJ] (relation type not given)
- Lipoprotein is linked to the complex of THL1_2154 [lolD] + THL1_2153 [lolC_E_F]/THL1_2155 [lolC_E_F] (relation type not given)
- Putrescine is linked to the complex of THL1_194 [potI] + THL1_192 [potG] + THL1_1474 [potF] group (THL1_1474 [potF], THL1_185 [potF], THL1_1855 [potF], THL1_1865 [potF], THL1_190 [potF], THL1_191 [potF], THL1_2931 [potF], THL1_3119 [potF], THL1_3464 [potF], THL1_3868 [potF], THL1_4007 [potF], THL1_455 [potF]) + THL1_193 [potH] (relation type not given)
- L-Arginine/L-Ornithine is linked to the complex of THL1_4291 [aotP] + THL1_4294 [aotQ] + THL1_4293 [aotM] + THL1_1275 [aotJ]/THL1_2951 [aotJ]/THL1_4295 [aotJ] (relation type not given)
- Lipopolysaccharide is linked to the complex of THL1_1074 [lptB] + THL1_1172 [lptG] + THL1_1171 [lptF] (relation type not given)
- Heme is linked to the complex of THL1_3932 [ccmA] + THL1_3931 [ccmB] + THL1_3930 [ccmC] (relation type not given)
- Maltose/Maltodextrin is linked to THL1_1526 [msmX] (relation type not given)
- Betaine/Choline/L-Proline is linked to the complex of THL1_2939 [proV]/THL1_345 [proV]/THL1_5345 [proV] + THL1_2940 [proW]/THL1_344 [proW]/THL1_5346 [proW] + THL1_29 [proX] group (THL1_29 [proX], THL1_2941 [proX], THL1_342 [proX], THL1_343 [proX], THL1_346 [proX], THL1_362 [proX], THL1_4426 [proX], THL1_5347 [proX], THL1_5350 [proX]) (relation type not given)
- Galactose oligosaccharide/Cyclomaltodextrin/Maltodextrin is linked to THL1_1526 [msmX] (relation type not given)
- L-Lysine/L-Arginine/L-Ornithine is linked to the complex of THL1_5414 [putative lysine/arginine/ornithine/histidine/octopine transport system permease protein] + THL1_5412 [putative lysine/arginine/ornithine/histidine/octopine transport system ATP-binding protein] + THL1_5415 [putative lysine/arginine/ornithine/histidine/octopine transport system permease protein] + THL1_5413 [putative lysine/arginine/ornithine/histidine/octopine transport system substrate-binding protein] (relation type not given)
- L-Valine/L-Leucine/L-Isoleucine is linked to the complex of THL1_1543 [livF] group (THL1_1543 [livF], THL1_1709 [livF], THL1_3544 [livF], THL1_5174 [livF]) + THL1_1544 [livG] group (THL1_1544 [livG], THL1_1710 [livG], THL1_3543 [livG], THL1_5175 [livG]) + THL1_1545 [livM] group (THL1_1545 [livM], THL1_1711 [livM], THL1_3547 [livM], THL1_5176 [livM]) + THL1_1546 [livH] group (THL1_1546 [livH], THL1_1712 [livH], THL1_3546 [livH], THL1_5177 [livH]) + THL1_1547 [livK] group (THL1_1547 [livK], THL1_1713 [livK], THL1_3545 [livK], THL1_5178 [livK]) (relation type not given)
- Melibiose/Raffinose/Isomaltotriose is linked to THL1_1526 [msmX] (relation type not given)
- Mannitol/D-Sorbitol is linked to THL1_1526 [msmX] (relation type not given)
- D-Methionine is linked to the complex of THL1_62 [metN] + THL1_61 [metI] + THL1_162 [metQ]/THL1_60 [metQ] (relation type not given)
- Urea is linked to the complex of THL1_5150 [urtE] + THL1_5149 [urtD] + THL1_5148 [urtC] + THL1_5147 [urtB] + THL1_5146 [urtA] (relation type not given)
- Sucrose/Maltose/alpha,alpha-Trehalose is linked to THL1_1526 [msmX] (relation type not given)
- Dipeptide/Heme/5-Aminolevulinate is linked to the complex of THL1_1040 [dppF] + THL1_1041 [dppD] + THL1_1043 [dppC] + THL1_1044 [dppB] + THL1_1045 [dppA] group (THL1_1045 [dppA], THL1_1048 [dppA], THL1_1049 [dppA], THL1_5612 [dppA]) (relation type not given)
- Cellobiose is linked to THL1_1526 [msmX] (relation type not given)
- alpha-1,5-L-Arabinobiose/alpha-1,5-L-Arabinotriose/alpha-1,5-L-Arabinotetraose is linked to THL1_1526 [msmX] (relation type not given)
- Chitobiose is linked to THL1_1526 [msmX] (relation type not given)
- Phospholipid is linked to the complex of THL1_1079 [mlaF] + THL1_1080 [mlaE] + THL1_1082 [mlaC] + THL1_1081 [mlaD] + THL1_1083 [mlaB] (relation type not given)
- Vitamin B12 is linked to THL1_779 [btuF] (relation type not given)
- D-Glucose/D-Mannose is linked to the complex of THL1_1526 [msmX] + THL1_1525 [gtsC] + THL1_1524 [gtsB] + THL1_1523 [gtsA] (relation type not given)
- Zinc cation is linked to the complex of THL1_66 [znuC] + THL1_65 [znuB] + THL1_68 [znuA] (relation type not given)

## Genes
- THL1_1040: peptide ABC transporter ATP-binding protein [K12372]
- THL1_1041: peptide ABC transporter ATP-binding protein [K12371]
- THL1_1043: peptide ABC transporter permease [K12370]
- THL1_1044: peptide ABC transporter permease [K12369]
- THL1_1045: peptide ABC transporter substrate-bindingprotein [K12368]
- THL1_1048: peptide ABC transporter substrate-bindingprotein [K12368]
- THL1_1049: peptide ABC transporter substrate-bindingprotein [K12368]
- THL1_1074: sugar ABC transporter ATP-binding protein [K06861; EC 7.5.2.5]
- THL1_1079: ABC transporter ATP-binding protein [K02065]
- THL1_1080: ABC transporter permease [K02066]
- THL1_1081: organic solvent ABC transporter substrate-binding protein [K02067]
- THL1_1082: toluene tolerance protein Ttg2D [K07323]
- THL1_1083: anti-sigma factor antagonist [K07122]
- THL1_1171: permease [K07091]
- THL1_1172: permease [K11720]
- THL1_1275: arginine ABC transporter substrate-binding protein [K10022]
- THL1_1276: general L-amino acid ABC transporter ATP-binding protein [K09972; EC 7.4.2.1]
- THL1_1277: amino acid ABC transporter permease [K09971]
- THL1_1278: amino acid ABC transporter permease [K09970]
- THL1_1279: amino acid ABC transporter substrate-binding protein [K09969]
- THL1_132: sulfate ABC transporter ATP-binding protein [K02045; EC 7.3.2.3]
- THL1_133: sulfate/thiosulfate transporter permeasesubunit [K02047]
- THL1_134: sulfate ABC transporter permease CysT [K02046]
- THL1_1347: molybdate ABC transporter substrate-binding protein [K02020]
- THL1_135: Sulfate and thiosulfate-binding protein CysP [K23163]
- THL1_1474: putrescine ABC transporter putrescine-binding protein PotF [K11073]
- THL1_1523: sugar ABC transporter substrate-binding protein [K17315]
- THL1_1524: sugar ABC transporter permease [K17316]
- THL1_1525: sugar ABC transporter permease [K17317]
- THL1_1526: sugar ABC transporter ATPase [K10112; EC 7.5.2.-]
- THL1_1543: ABC transporter ATP-binding protein [K01996]
- THL1_1544: branched-chain amino acid ABC transportersubstrate-binding protein [K01995]
- THL1_1545: ABC transporter permease [K01998]
- THL1_1546: ABC transporter permease [K01997]
- THL1_1547: ABC transporter substrate-binding protein [K01999]
- THL1_158: amino acid ABC transporter ATP-binding protein [K10010; EC 7.4.2.1]
- THL1_159: amino acid ABC transporter permease [K10009]
- THL1_1591: glutamine ABC transporter substrate-bindnig protein [K10036]
- THL1_1592: glutamine ABC transporter permease [K10037]
- THL1_1593: ABC transporter ATP-binding protein [K10038; EC 7.4.2.1]
- THL1_160: cystine transporter subunit [K02424]
- THL1_162: methionine ABC transporter substrate-binding protein [K02073]
- THL1_1709: ABC transporter ATP-binding protein [K01996]
- THL1_1710: leucine/isoleucine/valine transporter ATP-binding subunit [K01995]
- THL1_1711: leucine/isoleucine/valine transporter permease subunit [K01998]
- THL1_1712: branched-chain amino acid transporter permease subunit LivH [K01997]
- THL1_1713: leucine ABC transporter substrate-bindingprotein [K01999]
- THL1_1716: phosphonate ABC transporter permease [K02042]
- THL1_1717: ABC transporter permease [K02042]
- THL1_1718: phosphonate ABC transporter ATP-binding protein [K02041; EC 7.3.2.2]
- THL1_1719: phosphonate ABC transporter substrate-binding protein [K02044]
- THL1_172: taurine ABC transporter permease [K15552]
- THL1_173: taurine transporter ATP-binding subunit [K10831; EC 7.6.2.7]
- THL1_1733: multidrug ABC transporter ATP-binding protein [K18893]
- THL1_174: taurine ABC transporter substrate-bindingprotein [K15551]
- THL1_1765: metal ABC transporter permease [K24821]
- THL1_177: ABC transporter substrate-binding protein [K15553]
- THL1_179: alkanesulfonate transporter permease subunit [K15554]
- THL1_180: aliphatic sulfonate ABC transporter ATP-binding protein [K15555; EC 7.6.2.14]
- THL1_185: spermidine/putrescine ABC transporter substrate-binding protein [K11073]
- THL1_1855: spermidine/putrescine ABC transporter substrate-binding protein [K11073]
- THL1_1865: spermidine/putrescine ABC transporter substrate-binding protein [K11073]
- THL1_1881: ABC transporter [K12541]
- THL1_190: spermidine/putrescine ABC transporter substrate-binding protein [K11073]
- THL1_191: spermidine/putrescine ABC transporter substrate-binding protein [K11073]
- THL1_192: transporter [K11076; EC 7.6.2.16]
- THL1_193: spermidine/putrescine ABC transporter permease [K11075]
- THL1_194: spermidine/putrescine ABC transporter permease [K11074]
- THL1_2153: lipoprotein-releasing ABC transporter permease LolC [K09808]
- THL1_2154: ABC transporter [K09810; EC 7.6.2.-]
- THL1_2155: multidrug ABC transporter substrate-binding protein [K09808]
- THL1_234: cell division protein FtsE [K09812]
- THL1_235: cell division protein FtsX [K09811]
- THL1_2624: nitrate ABC transporter ATP-binding protein [K15578; EC 7.3.2.4]
- THL1_2625: nitrate ABC transporter permease [K15577]
- THL1_2626: nitrate transporter [K15576]
- THL1_269: hypothetical protein [K02424]
- THL1_2723: spermidine/putrescine ABC transporter substrate-binding protein [K11069]
- THL1_2724: ABC transporter permease [K11070]
- THL1_2725: ABC transporter permease [K11071]
- THL1_2726: spermidine/putrescine ABC transporter ATP-binding protein [K11072; EC 7.6.2.11]
- THL1_277: spermidine/putrescine ABC transporter substrate-binding protein [K11069]
- THL1_278: polyamine ABC transporter permease SpuH [K11070]
- THL1_279: ABC transporter permease [K11071]
- THL1_280: spermidine/putrescine ABC transporter ATP-binding protein [K11072; EC 7.6.2.11]
- THL1_2873: ABC transporter [K02471]
- THL1_29: glycine/betaine ABC transporter substrate-binding protein [K02002]
- THL1_2931: ABC transporter substrate-binding protein [K11073]
- THL1_2939: glycine/betaine ABC transporter ATP-binding protein [K02000; EC 7.6.2.9]
- THL1_2940: glycine/betaine ABC transporter permease [K02001]
- THL1_2941: glycine/betaine ABC transporter substrate-binding protein [K02002]
- THL1_2951: arginine/ornithine ABC transporter substrate-binding protein [K10022]
- THL1_2967: ABC transporter substrate-binding protein [K10014]
- THL1_2968: amino acid ABC transporter permease [K10016]
- THL1_2969: histidine/lysine/arginine/ornithine ABC transporter permease HisM [K10015]
- THL1_2970: ATP-binding protein [K10017; EC 7.4.2.1]
- THL1_3119: ABC transporter substrate-binding protein [K11073]
- THL1_3159: membrane protein [K02040]
- THL1_3341: ABC transporter permease [K11070, K11071]
- THL1_3343: ABC transporter substrate-binding protein [K11069]
- THL1_3373: peptidase C39 [K11004]
- THL1_342: glycine/betaine ABC transporter substrate-binding protein [K02002]
- THL1_343: glycine/betaine ABC transporter substrate-binding protein [K02002]
- THL1_344: choline ABC transporter permease [K02001]
- THL1_345: glycine/betaine ABC transporter ATPase [K02000; EC 7.6.2.9]
- THL1_346: glycine/betaine ABC transporter substrate-binding protein [K02002]
- THL1_3464: hypothetical protein [K11073]
- THL1_3543: amino acid ABC transporter ATP-binding protein [K01995]
- THL1_3544: histidinol dehydrogenase [K01996]
- THL1_3545: ABC transporter permease [K01999]
- THL1_3546: ABC transporter permease [K01997]
- THL1_3547: ABC transporter permease [K01998]
- THL1_362: glycine/betaine ABC transporter substrate-binding protein [K02002]
- THL1_3633: ABC transporter substrate-binding protein [K13893]
- THL1_3634: hypothetical protein [K13893]
- THL1_3635: peptide ABC transporter permease [K13894]
- THL1_3636: ABC transporter permease [K13895]
- THL1_3637: microcin ABC transporter ATP-binding protein [K13896]
- THL1_3835: ABC transporter [K10001]
- THL1_3836: amino acid ABC transporter permease [K10003]
- THL1_3837: amino acid ABC transporter permease [K10002]
- THL1_3838: amino acid ABC transporter ATP-binding protein [K10004; EC 7.4.2.1]
- THL1_385: ABC transporter substrate-binding protein [K11069]
- THL1_386: spermidine/putrescine ABC transporter permease [K11071]
- THL1_3868: spermidine/putrescine ABC transporter substrate-binding protein [K11073]
- THL1_387: polyamine ABC transporter permease [K11070]
- THL1_388: ABC transporter ATP-binding protein [K11072; EC 7.6.2.11]
- THL1_3916: thiosulfate transporter subunit [K02048]
- THL1_3929: hemagglutination activity protein [K02196]
- THL1_3930: heme ABC transporter permease CcmC [K02195]
- THL1_3931: heme transporter [K02194]
- THL1_3932: cytochrome C biogenesis protein CcmA [K02193; EC 7.6.2.5]
- THL1_4007: spermidine/putrescine ABC transporter substrate-binding protein [K11073]
- THL1_4105: phosphonate ABC transporter substrate-binding protein [K02012]
- THL1_4106: phosphonate ABC transporter permease [K02011]
- THL1_4107: sulfate ABC transporter ATP-binding protein [K02010; EC 7.2.2.7]
- THL1_4291: amino acid transporter [K10025; EC 7.4.2.1]
- THL1_4293: amino acid ABC transporter permease [K10023]
- THL1_4294: ABC transporter [K10024]
- THL1_4295: ABC transporter substrate-binding protein [K10022]
- THL1_4338: ABC transporter [K12541]
- THL1_4358: molybdenum ABC transporter ATP-binding protein [K02017; EC 7.3.2.5]
- THL1_4359: molybdenum ABC transporter permease [K02018]
- THL1_4374: iron ABC transporter ATP-binding protein [K02010; EC 7.2.2.7]
- THL1_4397: peptidase [K12536]
- THL1_4426: glycine/betaine ABC transporter substrate-binding protein [K02002]
- THL1_455: polyamine ABC transporter substrate-binding protein [K11073]
- THL1_465: spermidine/putrescine ABC transporter substrate-binding protein [K11069]
- THL1_466: ABC transporter permease [K11070]
- THL1_467: ABC transporter permease [K11071]
- THL1_468: spermidine/putrescine ABC transporter ATP-binding protein [K11072; EC 7.6.2.11]
- THL1_4953: ABC transporter substrate-binding protein [K11069]
- THL1_4954: spermidine/putrescine ABC transporter ATPase [K11072; EC 7.6.2.11]
- THL1_4955: ABC transporter permease [K11071]
- THL1_4956: ABC transporter permease [K11070]
- THL1_5146: Urea ABC transporter substrate-binding protein UrtA [K11959]
- THL1_5147: urea ABC transporter permease [K11960]
- THL1_5148: amino acid ABC transporter permease [K11961]
- THL1_5149: urea ABC transporter ATP-binding protein [K11962]
- THL1_5150: urea ABC transporter ATP-binding proteinUrtE [K11963]
- THL1_5174: ABC transporter ATP-binding protein [K01996]
- THL1_5175: ABC transporter [K01995]
- THL1_5176: branched-chain amino acid ABC transporterpermease [K01998]
- THL1_5177: branched-chain amino acid transporter permease subunit LivH [K01997]
- THL1_5178: amino acid ABC transporter substrate-binding protein [K01999]
- THL1_5258: lipid transporter ATP-binding/permease [K11085; EC 7.5.2.6]
- THL1_5345: hypothetical protein [K02000; EC 7.6.2.9]
- THL1_5346: ABC transporter permease [K02001]
- THL1_5347: histidine ABC transporter substrate-binding protein [K02002]
- THL1_5350: ABC transporter substrate-binding protein [K02002]
- THL1_5412: amino acid ABC transporter ATP-binding protein [K23058; EC 7.4.2.1]
- THL1_5413: amino acid ABC transporter substrate-binding protein [K23055]
- THL1_5414: ABC transporter permease [K23056]
- THL1_5415: ABC transporter permease [K23057]
- THL1_5492: Ferric iron ABC transporter permease [K02011]
- THL1_5493: iron ABC transporter substrate-binding protein [K02012]
- THL1_5612: peptide ABC transporter substrate-bindingprotein [K12368]
- THL1_5654: phosphate ABC transporter ATP-binding protein [K02036; EC 7.3.2.1]
- THL1_5655: phosphate ABC transporter permease [K02038]
- THL1_5656: phosphate ABC transporter permease [K02037]
- THL1_5657: phosphate-binding protein [K02040]
- THL1_60: methionine ABC transporter substrate-binding protein [K02073]
- THL1_61: D-methionine ABC transporter permease [K02072]
- THL1_62: methionine ABC transporter ATP-binding protein [K02071]
- THL1_65: membrane protein [K09816]
- THL1_66: zinc ABC transporter ATP-binding protein [K09817; EC 7.2.2.20]
- THL1_68: ABC transporter substrate-binding protein [K09815]
- THL1_779: iron-hydroxamate ABC transporter substrate-binding protein [K06858]
- THL1_906: spermidine/putrescine ABC transporter ATP-binding protein [K11072; EC 7.6.2.11]
- THL1_907: potassium transporter Trk [K11069]
- THL1_908: ABC transporter permease [K11071]
- THL1_909: ABC transporter permease [K11070]

## Compounds on the reference map, across all species
Orthophosphate; L-Glutamate; D-Glucose; Heme; Manganese; Glycine; Zinc cation; L-Alanine; L-Lysine; L-Aspartate; Glutathione; Sulfate; L-Arginine; L-Glutamine; L-Serine; Copper; L-Ornithine; L-Phenylalanine; Urea; Nitrite; Sucrose; sn-Glycerol 3-phosphate; D-Fructose; Oligopeptide; Dipeptide; Choline; Glycerol; Biotin; D-Ribose; L-Leucine; Putrescine; L-Histidine; myo-Inositol; N-Acetyl-D-glucosamine; L-Proline; L-Amino acid; D-Mannose; Cobalt ion; D-Xylose; L-Valine; Cellobiose; L-Threonine; Maltose; Adenosine; Lactose; Nitrate; Taurine; Riboflavin; L-Arabinose; HCO3-; Nickel; Inosine; Uridine; Spermidine; Thiosulfate; Deoxyguanosine; D-Galacturonate; Lipopolysaccharide; Thiamine; Xylitol; Guanosine; Mannitol; L-Isoleucine; 5-Aminolevulinate; Pectate; Cytidine; Carnitine; L-Cystine; Raffinose; Erythritol; Deoxyuridine; Deoxyadenosine; Betaine; D-Sorbitol; D-Methionine; Phospholipid; Deoxycytidine; Choline sulfate; Cyclomaltodextrin; alpha,alpha-Trehalose; Orthophosphoric monoester; Hydroxyproline; Inositol 1-phosphate; 4-Trimethylammoniobutanoate; 4-Amino-5-hydroxymethyl-2-methylpyrimidine; Sodium cation; Cyanate; D-Allose; Phthalate; Xylobiose; Bacitracin; Chitobiose; Nopaline; D-Rhamnose; Xanthosine; Lipoprotein; Maltotriose; Maltodextrin; Oleandomycin; Isomaltotriose; Digalacturonate; 2-Aminoethylphosphonate; Galactose oligosaccharide; Methyl beta-D-galactoside; (E)-4-(Trimethylammonio)but-2-enoate; Octopine; Ciprofloxacin; Melibiose; Deoxyinosine; Vitamin B12; Fe(III)hydroxamate; Fe(III)dicitrate; Fe-enterobactin; Molybdate; Norfloxacin; Capsular polysaccharide; Lipo-oligosaccharide; Teichoic acid; Hemine; Sparfloxacin; Moxifloxacin; Polymyxin B; Colistin sulfate; Fe2+; Fe3+; Alkanesulfonate; Coelichelin; AI-2; Mannopine; Nickel(2+); N-Formyl-4-amino-5-aminomethyl-2-methylpyrimidine; alpha-1,5-L-Arabinobiose; alpha-1,5-L-Arabinotriose; alpha-1,5-L-Arabinotetraose; Aldotetraouronic acid; Tungstate; D-Galactofuranose; S-Methyl-L-cysteine; Maltotetraose

This pathway is ABC transporters - Pseudomonas sp. TCU-HL1.
KEGG pathway pset02010
Class: Environmental Information Processing > Membrane transport

The ATP-binding cassette (ABC) transporters form one of the largest known protein families, and are widespread in bacteria, archaea, and eukaryotes. They couple ATP hydrolysis to active transport of a wide variety of substrates such as ions, sugars, lipids, sterols, peptides, proteins, and drugs. The structure of a prokaryotic ABC transporter usually consists of three components; typically two integral membrane proteins each having six transmembrane segments, two peripheral proteins that bind and hydrolyze ATP, and a periplasmic (or lipoprotein) substrate-binding protein. Many of the genes for the three components form operons as in fact observed in many bacterial and archaeal genomes. On the other hand, in a typical eukaryotic ABC transporter, the membrane spanning protein and the ATP-binding protein are fused, forming a multi-domain protein with the membrane-spanning domain (MSD) and the nucleotide-binding domain (NBD).
